One subsystem of ecYeastGEM_HiT (SysBioChalmers/workshops), a genome-scale metabolic model of Saccharomyces cerevisiae S288C: 66 reactions and 25 genes.

1. deoxyribokinase (No1)
   2-deoxy-D-ribose + ATP + 2.7233e-05 prot_P25332 => 2-deoxy-D-ribose 5-phosphate + ADP + H+  (cytoplasm)
   Genes: RBK1

2. ribokinase (No1)
   ATP + D-ribose + 2.572e-05 prot_P25332 => ADP + H+ + ribose-5-phosphate  (cytoplasm)
   Genes: RBK1

3. phosphoribosylpyrophosphate synthetase (arm)
   ATP + ribose-5-phosphate => pmet_r_0916  (cytoplasm)
   Genes: (PRS1 and PRS2) or (PRS1 and PRS3) or (PRS1 and PRS4) or (PRS2 and PRS5) or (PRS4 and PRS5)

4. phosphoribosylpyrophosphate synthetase (No1)
   pmet_r_0916 + 0.00042088 prot_P32895 + 0.00042088 prot_P38620 => AMP + H+ + PRPP  (cytoplasm)
   Genes: PRS1 and PRS2

5. phosphoribosylpyrophosphate synthetase (No2)
   pmet_r_0916 + 0.00042088 prot_P32895 + 0.00042088 prot_P38689 => AMP + H+ + PRPP  (cytoplasm)
   Genes: PRS1 and PRS3

6. phosphoribosylpyrophosphate synthetase (No3)
   pmet_r_0916 + 0.00042088 prot_P32895 + 0.00042088 prot_P38063 => AMP + H+ + PRPP  (cytoplasm)
   Genes: PRS1 and PRS4

7. phosphoribosylpyrophosphate synthetase (No4)
   pmet_r_0916 + 0.00042088 prot_P38620 + 0.00042088 prot_Q12265 => AMP + H+ + PRPP  (cytoplasm)
   Genes: PRS2 and PRS5

8. phosphoribosylpyrophosphate synthetase (No5)
   pmet_r_0916 + 0.00042088 prot_P38063 + 0.00042088 prot_Q12265 => AMP + H+ + PRPP  (cytoplasm)
   Genes: PRS4 and PRS5

9. transketolase 1 (arm)
   D-xylulose 5-phosphate + ribose-5-phosphate => pmet_r_1049  (cytoplasm)
   Genes: TKL2 or TKL1

10. transketolase 1 (No1)
   pmet_r_1049 + 4.0258e-06 prot_P33315 => glyceraldehyde 3-phosphate + sedoheptulose 7-phosphate  (cytoplasm)
   Genes: TKL2

11. transaldolase (arm)
   glyceraldehyde 3-phosphate + sedoheptulose 7-phosphate => pmet_r_1048  (cytoplasm)
   Genes: NQM1 or TAL1

12. transaldolase (No1)
   pmet_r_1048 + 2.1368e-05 prot_P53228 => D-erythrose 4-phosphate + D-fructose 6-phosphate  (cytoplasm)
   Genes: NQM1

13. transketolase 2 (arm)
   D-erythrose 4-phosphate + D-xylulose 5-phosphate => pmet_r_1050  (cytoplasm)
   Genes: TKL2 or TKL1

14. transketolase 2 (No1)
   4.0258e-06 prot_P33315 + pmet_r_1050 => D-fructose 6-phosphate + glyceraldehyde 3-phosphate  (cytoplasm)
   Genes: TKL2

15. phosphofructokinase (arm)
   ATP + D-fructose 6-phosphate => pmet_r_0886  (cytoplasm)
   Genes: PFK2 or (PFK1 and PFK2)

16. phosphofructokinase (No1)
   pmet_r_0886 + 7.7809e-07 prot_P16862 => ADP + D-fructose 1,6-bisphosphate + H+  (cytoplasm)
   Genes: PFK2

17. fructose-bisphosphatase (No1)
   D-fructose 1,6-bisphosphate + H2O + 3.9853e-06 prot_P09201 => D-fructose 6-phosphate + phosphate  (cytoplasm)
   Genes: FBP1

18. glucose-6-phosphate isomerase (reversible) (No1)
   D-fructose 6-phosphate + 4.0552e-07 prot_P12709 => D-glucose 6-phosphate  (cytoplasm)
   Genes: PGI1

19. glucose 6-phosphate dehydrogenase (No1)
   D-glucose 6-phosphate + NADP(+) + 4.3897e-07 prot_P11412 => 6-O-phosphono-D-glucono-1,5-lactone + H+ + NADPH  (cytoplasm)
   Genes: ZWF1

20. 6-phosphogluconolactonase (arm)
   6-O-phosphono-D-glucono-1,5-lactone + H2O => pmet_r_0091  (cytoplasm)
   Genes: SOL4 or SOL3

21. 6-phosphogluconolactonase (No1)
   pmet_r_0091 + 2.7778e-05 prot_P53315 => 6-phospho-D-gluconate + H+  (cytoplasm)
   Genes: SOL4

22. phosphogluconate dehydrogenase (arm)
   6-phospho-D-gluconate + NADP(+) => pmet_r_0889  (cytoplasm)
   Genes: GND2 or GND1

23. phosphogluconate dehydrogenase (No1)
   pmet_r_0889 + 7.6313e-06 prot_P53319 => CO2 + D-ribulose 5-phosphate + NADPH  (cytoplasm)
   Genes: GND2

24. ribose-5-phosphate isomerase (No1)
   D-ribulose 5-phosphate + 2.8935e-05 prot_Q12189 => ribose-5-phosphate  (cytoplasm)
   Genes: RKI1

25. phosphopentomutase (reversible) (arm)
   ribose-5-phosphate => pmet_r_0907_REV  (cytoplasm)
   Genes: PGM1 or PGM2 or PRM15

26. phosphopentomutase (reversible) (No1)
   1.292e-06 prot_P33401 + pmet_r_0907_REV => alpha-D-ribose 1-phosphate(2-)  (cytoplasm)
   Genes: PGM1

27. phosphopentomutase (arm)
   alpha-D-ribose 1-phosphate(2-) => pmet_r_0907  (cytoplasm)
   Genes: PGM1 or PGM2 or PRM15

28. phosphopentomutase (No1)
   1.292e-06 prot_P33401 + pmet_r_0907 => ribose-5-phosphate  (cytoplasm)
   Genes: PGM1

29. ribose-5-phosphate isomerase (reversible) (No1)
   ribose-5-phosphate + 2.8935e-05 prot_Q12189 => D-ribulose 5-phosphate  (cytoplasm)
   Genes: RKI1

30. ribulose 5-phosphate 3-epimerase (No1)
   D-ribulose 5-phosphate + 2.4474e-06 prot_P46969 => D-xylulose 5-phosphate  (cytoplasm)
   Genes: RPE1

31. ribulose 5-phosphate 3-epimerase (reversible) (No1)
   D-xylulose 5-phosphate + 2.4474e-06 prot_P46969 => D-ribulose 5-phosphate  (cytoplasm)
   Genes: RPE1

32. phosphopentomutase (No2)
   1.292e-06 prot_P37012 + pmet_r_0907 => ribose-5-phosphate  (cytoplasm)
   Genes: PGM2

33. phosphopentomutase (No3)
   pmet_r_0907 + 1.6057e-06 prot_Q03262 => ribose-5-phosphate  (cytoplasm)
   Genes: PRM15

34. phosphopentomutase (reversible) (No2)
   1.292e-06 prot_P37012 + pmet_r_0907_REV => alpha-D-ribose 1-phosphate(2-)  (cytoplasm)
   Genes: PGM2

35. phosphopentomutase (reversible) (No3)
   1.6057e-06 prot_Q03262 + pmet_r_0907_REV => alpha-D-ribose 1-phosphate(2-)  (cytoplasm)
   Genes: PRM15

36. phosphogluconate dehydrogenase (No2)
   pmet_r_0889 + 7.6313e-06 prot_P38720 => CO2 + D-ribulose 5-phosphate + NADPH  (cytoplasm)
   Genes: GND1

37. 6-phosphogluconolactonase (No2)
   pmet_r_0091 + 2.7778e-05 prot_P38858 => 6-phospho-D-gluconate + H+  (cytoplasm)
   Genes: SOL3

38. glucose-6-phosphate isomerase (No1)
   D-glucose 6-phosphate + 4.0552e-07 prot_P12709 => D-fructose 6-phosphate  (cytoplasm)
   Genes: PGI1

39. transaldolase (reversible) (arm)
   D-erythrose 4-phosphate + D-fructose 6-phosphate => pmet_r_1048_REV  (cytoplasm)
   Genes: NQM1 or TAL1

40. transaldolase (reversible) (No1)
   1.213e-05 prot_P53228 + pmet_r_1048_REV => glyceraldehyde 3-phosphate + sedoheptulose 7-phosphate  (cytoplasm)
   Genes: NQM1

41. fructose-bisphosphate aldolase (reversible) (No1)
   dihydroxyacetone phosphate + glyceraldehyde 3-phosphate + 8.547e-06 prot_P14540 => D-fructose 1,6-bisphosphate  (cytoplasm)
   Genes: FBA1

42. fructose-bisphosphate aldolase (No1)
   D-fructose 1,6-bisphosphate + 8.547e-06 prot_P14540 => dihydroxyacetone phosphate + glyceraldehyde 3-phosphate  (cytoplasm)
   Genes: FBA1

43. D-fructose 1-phosphate D-glyceraldehyde-3-phosphate-lyase (reversible) (No1)
   D-glyceraldehyde + dihydroxyacetone phosphate => D-fructose 1-phosphate  (cytoplasm)
   Genes: FBA1

44. D-fructose 1-phosphate D-glyceraldehyde-3-phosphate-lyase (No1)
   D-fructose 1-phosphate => D-glyceraldehyde + dihydroxyacetone phosphate  (cytoplasm)
   Genes: FBA1

45. sedoheptulose 1,7-bisphosphate D-glyceraldehyde-3-phosphate-lyase (reversible) (No1)
   D-erythrose 4-phosphate + dihydroxyacetone phosphate => sedoheptulose 1,7-bisphosphate  (cytoplasm)
   Genes: FBA1

46. sedoheptulose 1,7-bisphosphate D-glyceraldehyde-3-phosphate-lyase (No1)
   sedoheptulose 1,7-bisphosphate => D-erythrose 4-phosphate + dihydroxyacetone phosphate  (cytoplasm)
   Genes: FBA1

47. transketolase 1 (reversible) (arm)
   glyceraldehyde 3-phosphate + sedoheptulose 7-phosphate => pmet_r_1049_REV  (cytoplasm)
   Genes: TKL2 or TKL1

48. transketolase 1 (reversible) (No1)
   4.0258e-06 prot_P33315 + pmet_r_1049_REV => D-xylulose 5-phosphate + ribose-5-phosphate  (cytoplasm)
   Genes: TKL2

49. transketolase 1 (reversible) (No2)
   4.0258e-06 prot_P23254 + pmet_r_1049_REV => D-xylulose 5-phosphate + ribose-5-phosphate  (cytoplasm)
   Genes: TKL1

50. transketolase 2 (reversible) (arm)
   D-fructose 6-phosphate + glyceraldehyde 3-phosphate => pmet_r_1050_REV  (cytoplasm)
   Genes: TKL2 or TKL1

51. transketolase 2 (reversible) (No1)
   4.0258e-06 prot_P33315 + pmet_r_1050_REV => D-erythrose 4-phosphate + D-xylulose 5-phosphate  (cytoplasm)
   Genes: TKL2

52. transketolase 2 (reversible) (No2)
   4.0258e-06 prot_P23254 + pmet_r_1050_REV => D-erythrose 4-phosphate + D-xylulose 5-phosphate  (cytoplasm)
   Genes: TKL1

53. phosphofructokinase (s7p) (arm)
   ATP + sedoheptulose 7-phosphate => pmet_r_0887  (cytoplasm)
   Genes: PFK2 or (PFK1 and PFK2)

54. phosphofructokinase (s7p) (No1)
   7.7809e-07 prot_P16862 + pmet_r_0887 => ADP + H+ + sedoheptulose 1,7-bisphosphate  (cytoplasm)
   Genes: PFK2

55. phosphofructokinase (s7p) (No2)
   4.3268e-07 prot_P16862 + 4.3268e-07 prot_P16861 + pmet_r_0887 => ADP + H+ + sedoheptulose 1,7-bisphosphate  (cytoplasm)
   Genes: PFK1 and PFK2

56. transaldolase (reversible) (No2)
   3.7037e-06 prot_P15019 + pmet_r_1048_REV => glyceraldehyde 3-phosphate + sedoheptulose 7-phosphate  (cytoplasm)
   Genes: TAL1

57. phosphoglucomutase (arm)
   D-glucose 6-phosphate => pmet_r_0888  (cytoplasm)
   Genes: PGM2 or PGM1

58. phosphoglucomutase (No1)
   pmet_r_0888 + 1.292e-06 prot_P37012 => D-glucose 1-phosphate  (cytoplasm)
   Genes: PGM2

59. phosphoglucomutase (reversible) (arm)
   D-glucose 1-phosphate => pmet_r_0888_REV  (cytoplasm)
   Genes: PGM2 or PGM1

60. phosphoglucomutase (reversible) (No1)
   1.292e-06 prot_P37012 + pmet_r_0888_REV => D-glucose 6-phosphate  (cytoplasm)
   Genes: PGM2

61. phosphoglucomutase (reversible) (No2)
   1.292e-06 prot_P33401 + pmet_r_0888_REV => D-glucose 6-phosphate  (cytoplasm)
   Genes: PGM1

62. phosphoglucomutase (No2)
   pmet_r_0888 + 1.292e-06 prot_P33401 => D-glucose 1-phosphate  (cytoplasm)
   Genes: PGM1

63. phosphofructokinase (No2)
   pmet_r_0886 + 4.3268e-07 prot_P16862 + 4.3268e-07 prot_P16861 => ADP + D-fructose 1,6-bisphosphate + H+  (cytoplasm)
   Genes: PFK1 and PFK2

64. transketolase 2 (No2)
   4.0258e-06 prot_P23254 + pmet_r_1050 => D-fructose 6-phosphate + glyceraldehyde 3-phosphate  (cytoplasm)
   Genes: TKL1

65. transaldolase (No2)
   pmet_r_1048 + 7.8027e-06 prot_P15019 => D-erythrose 4-phosphate + D-fructose 6-phosphate  (cytoplasm)
   Genes: TAL1

66. transketolase 1 (No2)
   pmet_r_1049 + 4.0258e-06 prot_P23254 => glyceraldehyde 3-phosphate + sedoheptulose 7-phosphate  (cytoplasm)
   Genes: TKL1

Genes: SOL4, SOL3, FBA1, RBK1, FBP1, ZWF1, PGI1, PFK2, PFK1, PGM2, PGM1, GND2, GND1, PRM15, PRS1, PRS2, PRS3, PRS4, PRS5, RKI1, RPE1, NQM1, TAL1, TKL2, TKL1

Subsystem: Pentose phosphate pathway